Glycolysis / Gluconeogenesis in an organism or community that the file does not name
Subsystem of ModelinRefCondition_gdp_c (bgoli/cbmpy-dev), a genome-scale metabolic model of an organism or community that the file does not name. It holds 22 reactions.
The model file names no subsystems; reactions are grouped by the subsystem or pathway that their identifiers have in BiGG, VMH, KEGG or MetaCyc, so a group may be only a fragment of its pathway.

1. Glucokinase (GLUK_syn)
   ATP + D-Glucose -> ADP + H+ + D-Glucose 6-phosphate  (cytosol)

2. enolase (ENO), EC 4.2.1.11
   D-Glycerate 2-phosphate <-> H2O + Phosphoenolpyruvate  (cytosol)

3. pyruvate kinase (PYK), EC 2.7.1.40
   ADP + H+ + Phosphoenolpyruvate -> ATP + Pyruvate  (cytosol)

4. pyruvate dehydrogenase (PDH), EC 1.2.1, 1.2.1.51, 1.2.4.1
   Nicotinamide adenine dinucleotide + Coenzyme A + Pyruvate -> Nicotinamide adenine dinucleotide - reduced + CO2 + Acetyl-CoA  (cytosol)

5. phosphoenolpyruvate synthase (PPS), EC 2.7.9.2
   ATP + H2O + Pyruvate -> 2 H+ + Phosphate + AMP + Phosphoenolpyruvate  (cytosol)

6. Pyruvate-ferredoxin oxidoreductase (POR_syn), EC 1.2.7.1, 1.2.7.11
   Coenzyme A + Pyruvate + 2 Oxidized ferredoxin -> H+ + CO2 + Acetyl-CoA + 2 Reduced ferredoxin  (cytosol)

7. phosphoglycerate mutase (PGM), EC 5.4.2.1, 5.4.2.11, 5.4.2.12
   D-Glycerate 2-phosphate <-> 3-Phospho-D-glycerate  (cytosol)

8. phosphoglycerate kinase (PGK), EC 2.7.2.3
   ATP + 3-Phospho-D-glycerate <-> ADP + 3-Phospho-D-glyceroyl phosphate  (cytosol)

9. glyceraldehyde-3-phosphate dehydrogenase (NAD(P)+) (phosphorylating) (GAPDi_nadp), EC 1.2.1.13, 1.2.1.59
   H+ + Nicotinamide adenine dinucleotide phosphate - reduced + 3-Phospho-D-glyceroyl phosphate -> Nicotinamide adenine dinucleotide phosphate + Phosphate + Glyceraldehyde 3-phosphate  (cytosol)

10. triose-phosphate isomerase (TPI), EC 5.3.1.1
   Dihydroxyacetone phosphate <-> Glyceraldehyde 3-phosphate  (cytosol)

11. fructose-bisphosphate aldolase (FBA), EC 4.1.2.13
   D-Fructose 1,6-bisphosphate <-> Glyceraldehyde 3-phosphate + Dihydroxyacetone phosphate  (cytosol)

12. Diphosphoglyceromutase (DPGM), EC 5.4.2.4
   3-Phospho-D-glyceroyl phosphate <-> H+ + 2,3-Disphospho-D-glycerate  (cytosol)

13. hexokinase (D-glucose_ATP) (HEX1), EC 2.7.1.1, 2.7.1.2
   ATP + D-Glucose -> ADP + D-Glucose 6-phosphate + H+  (cytosol)

14. Glucose-6-phosphate isomerase (PGI), EC 5.3.1.9
   D-Glucose 6-phosphate <-> D-Fructose 6-phosphate  (cytosol)

15. Phosphofructokinase (PFK), EC 2.7.1.11
   ATP + D-Fructose 6-phosphate -> ADP + H+ + D-Fructose 1,6-bisphosphate  (cytosol)

16. fructose-bisphosphatase (FBP), EC 3.1.3.11
   H2O + D-Fructose 1,6-bisphosphate -> Phosphate + D-Fructose 6-phosphate  (cytosol)

17. alcohol dehydrogenase (ethanol, NADP) (ALCD2y), EC 1.1.1.1, 1.1.1.184, 1.1.1.2
   Nicotinamide adenine dinucleotide phosphate + Ethanol <-> H+ + Nicotinamide adenine dinucleotide phosphate - reduced + Acetaldehyde  (cytosol)

18. glycogen phosphorylase (GLCP)
   Phosphate + Glycogen -> D-Glucose 1-phosphate  (cytosol)

19. glucose-1-phosphate adenylyltransferase (GLGC), EC 2.7.7.27
   ATP + H+ + D-Glucose 1-phosphate -> Diphosphate + ADPglucose  (cytosol)

20. glycogen synthase (ADPGlc) (GLCS1), EC 2.4.1.21
   ADPglucose -> ADP + H+ + Glycogen  (cytosol)

21. 1,4-alpha-glucan branching enzyme (glycogen -> bglycogen) (GLBRAN2), EC 2.4.1.18
   Glycogen -> branching glycogen  (cytosol)

22. glycogen phosphorylase (GLCP2), EC 2.4.1.1
   Phosphate + branching glycogen -> D-Glucose 1-phosphate  (cytosol)